A KEGG organism pathway
Organism: Fusarium musae (Eukaryotes > Fungi > Ascomycetes > Sordariomycetes) (part 3 of 3)
The steps and any description are KEGG's general ones. This genome's genes are matched to them by orthology.

## Further reactions
- Phosphatidyl-N-dimethylethanolamine <=> Phosphatidylcholine. S-Adenosyl-L-methionine + Phosphatidyl-N-dimethylethanolamine <=> S-Adenosyl-L-homocysteine + Phosphatidylcholine (R01320, EC 2.1.1.71). Catalysed by phosphatidylethanolamine/phosphatidyl-N-methylethanolamine N-methyltransferase: J7337_008402.
- Phosphatidylethanolamine <=> 1,2-Diacyl-sn-glycerol. CDP-ethanolamine + 1,2-Diacyl-sn-glycerol <=> CMP + Phosphatidylethanolamine (R02057, EC 2.7.8.1). Catalysed by ethanolaminephosphotransferase: J7337_003965, J7337_008307.
- ADP <=> ATP. ATP + NDP <=> ADP + Nucleoside triphosphate (R00331, EC 2.7.4.6). Catalysed by nucleoside-diphosphate kinase: NDK1 (J7337_006644).
- L-Ornithine <=> L-Glutamate 5-semialdehyde. L-Ornithine + 2-Oxoglutarate <=> L-Glutamate 5-semialdehyde + L-Glutamate (R00667, EC 2.6.1.13). Catalysed by ornithine--oxo-acid transaminase: J7337_009169, J7337_009602.
- L-Glutamate 5-semialdehyde <=> L-Glutamyl 5-phosphate. L-Glutamate 5-semialdehyde + Orthophosphate + NADP+ <=> L-Glutamyl 5-phosphate + NADPH + H+ (R03313, EC 1.2.1.41). Catalysed by glutamate-5-semialdehyde dehydrogenase: J7337_005755.
- N-Acetyl-L-glutamate 5-semialdehyde <=> N-Acetyl-L-glutamate 5-phosphate. N-Acetyl-L-glutamate 5-semialdehyde + Orthophosphate + NADP+ <=> N-Acetyl-L-glutamate 5-phosphate + NADPH + H+ (R03443, EC 1.2.1.38). Catalysed by N-acetyl-gamma-glutamyl-phosphate reductase / acetylglutamate kinase: ARG6_1.
- L-Ornithine <=> Putrescine. L-Ornithine <=> Putrescine + CO2 (R00670, EC 4.1.1.17). Catalysed by ornithine decarboxylase: SPE1 (J7337_006575), J7337_011189.
- N-Methylputrescine <=> 1-Methylpyrrolinium. N-Methylputrescine + Oxygen + H+ <=> 1-Methylpyrrolinium + Hydrogen peroxide + Ammonia (R04027, EC 1.4.3.21). Catalysed by primary-amine oxidase: J7337_005054, J7337_006406, J7337_006437, J7337_007324, J7337_007553, J7337_010162, J7337_012218, J7337_012783, J7337_013471.
- S-Adenosylmethioninamine + Putrescine <=> Spermidine. S-Adenosylmethioninamine + Putrescine <=> 5'-Methylthioadenosine + Spermidine (R01920, EC 2.5.1.16). Catalysed by spermidine synthase: SPE3 (J7337_005874).
- sn-Glycerol 3-phosphate <=> Glycerone phosphate. sn-Glycerol 3-phosphate + NAD+ <=> Glycerone phosphate + NADH + H+ (R00842, EC 1.1.1.8). Catalysed by glycerol-3-phosphate dehydrogenase (NAD+): GLD1_1 (J7337_004775).
- sn-Glycerol 3-phosphate <=> Glycerone phosphate. sn-Glycerol 3-phosphate + FAD <=> Glycerone phosphate + FADH2 (R00848, EC 1.1.5.3). Catalysed by glycerol-3-phosphate dehydrogenase: J7337_011767, J7337_012817.
- sn-Glycerol 3-phosphate <=> 1-Acyl-sn-glycerol 3-phosphate. sn-Glycerol 3-phosphate + Acyl-CoA <=> 1-Acyl-sn-glycerol 3-phosphate + CoA (R00851, EC 2.3.1.15). Catalysed by glycerol-3-phosphate O-acyltransferase / dihydroxyacetone phosphate acyltransferase: J7337_008243.
- D-Ribulose 5-phosphate <=> D-Xylulose 5-phosphate (R01529, EC 5.1.3.1). Catalysed by ribulose-phosphate 3-epimerase: J7337_000859.
- 4-Hydroxy-3-polyprenylbenzoate <=> 3,4-Dihydroxy-5-polyprenylbenzoate. 4-Hydroxy-3-polyprenylbenzoate + 2 Reduced [2Fe-2S] ferredoxin + Oxygen + 2 H+ <=> 3,4-Dihydroxy-5-polyprenylbenzoate + 2 Oxidized [2Fe-2S] ferredoxin + H2O (R08770, EC 1.14.15.45). Catalysed by 4-hydroxy-3-polyprenylbenzoate 5-hydroxylase / 2-methoxy-6-polyprenylphenol 4-hydroxylase: J7337_001163.
- 3,4-Dihydroxy-5-polyprenylbenzoate <=> 3-Methoxy-4-hydroxy-5-polyprenylbenzoate. 3,4-Dihydroxy-5-polyprenylbenzoate + S-Adenosyl-L-methionine <=> 3-Methoxy-4-hydroxy-5-polyprenylbenzoate + S-Adenosyl-L-homocysteine (R08771, EC 2.1.1.114). Catalysed by polyprenyldihydroxybenzoate methyltransferase / 3-demethylubiquinol 3-O-methyltransferase: J7337_008466.
- 3-Methoxy-4-hydroxy-5-polyprenylbenzoate <=> 2-Polyprenyl-6-methoxyphenol. 3-Methoxy-4-hydroxy-5-polyprenylbenzoate <=> 2-Polyprenyl-6-methoxyphenol + CO2 (R08772, EC 4.1.1.130). Catalysed by 4-hydroxy-3-methoxy-5-polyprenylbenzoate decarboxylase: COQ4 (J7337_008802).
- 2-Polyprenyl-6-methoxyphenol <=> 2-Polyprenyl-6-methoxy-1,4-benzoquinone. 2-Polyprenyl-6-methoxyphenol + Oxygen <=> 2-Polyprenyl-6-methoxy-1,4-benzoquinone + H2O (R08773, EC 1.14.13.-). Catalysed by 4-hydroxy-3-polyprenylbenzoate 5-hydroxylase / 2-methoxy-6-polyprenylphenol 4-hydroxylase: J7337_001163.
- 2-Polyprenyl-6-methoxy-1,4-benzoquinone <=> 2-Polyprenyl-3-methyl-6-methoxy-1,4-benzoquinone. 2-Polyprenyl-6-methoxy-1,4-benzoquinone + S-Adenosyl-L-methionine <=> 2-Polyprenyl-3-methyl-6-methoxy-1,4-benzoquinone + S-Adenosyl-L-homocysteine (R08774). Catalysed by 2-methoxy-6-polyprenyl-1,4-benzoquinol methylase: J7337_003878.
- 2-Polyprenyl-3-methyl-5-hydroxy-6-methoxy-1,4-benzoquinone <=> Ubiquinone. 2-Polyprenyl-3-methyl-5-hydroxy-6-methoxy-1,4-benzoquinone + S-Adenosyl-L-methionine <=> Ubiquinone + S-Adenosyl-L-homocysteine (R08781, EC 2.1.1.64). Catalysed by polyprenyldihydroxybenzoate methyltransferase / 3-demethylubiquinol 3-O-methyltransferase: J7337_008466.
- 2-Polyprenyl-3-methyl-6-methoxy-1,4-benzoquinone <=> 2-Polyprenyl-3-methyl-5-hydroxy-6-methoxy-1,4-benzoquinone. 2-Polyprenyl-3-methyl-6-methoxy-1,4-benzoquinone + NADH + Oxygen <=> 2-Polyprenyl-3-methyl-5-hydroxy-6-methoxy-1,4-benzoquinone + NAD+ + H2O (R13408, EC 1.14.13.253). Catalysed by 3-demethoxyubiquinone 3-hydroxylase (NADH): J7337_005553.
- D-Fructose 6-phosphate <=> D-Fructose 1,6-bisphosphate. ATP + D-Fructose 6-phosphate <=> ADP + D-Fructose 1,6-bisphosphate (R00756, EC 2.7.1.11). Catalysed by 6-phosphofructokinase 1: J7337_004017.
- D-Fructose 1,6-bisphosphate <=> Glycerone phosphate + D-Glyceraldehyde 3-phosphate (R01068, EC 4.1.2.13). Catalysed by fructose-bisphosphate aldolase, class II: J7337_005468, J7337_010368, J7337_010547.
- D-Glyceraldehyde 3-phosphate <=> Glycerone phosphate (R01015, EC 5.3.1.1). Catalysed by triosephosphate isomerase (TIM): TPI1 (J7337_002367).
- D-Glyceraldehyde 3-phosphate <=> 3-Phospho-D-glyceroyl phosphate. D-Glyceraldehyde 3-phosphate + Orthophosphate + NAD+ <=> 3-Phospho-D-glyceroyl phosphate + NADH + H+ (R01061, EC 1.2.1.12). Catalysed by glyceraldehyde 3-phosphate dehydrogenase (phosphorylating): J7337_006959.
- D-Glyceraldehyde 3-phosphate + D-Fructose 6-phosphate <=> D-Erythrose 4-phosphate + D-Xylulose 5-phosphate. D-Fructose 6-phosphate + D-Glyceraldehyde 3-phosphate <=> D-Erythrose 4-phosphate + D-Xylulose 5-phosphate (R01067, EC 2.2.1.1). Catalysed by transketolase: J7337_005695.
- D-Glyceraldehyde 3-phosphate + Sedoheptulose 7-phosphate <=> D-Xylulose 5-phosphate + D-Ribose 5-phosphate. Sedoheptulose 7-phosphate + D-Glyceraldehyde 3-phosphate <=> D-Ribose 5-phosphate + D-Xylulose 5-phosphate (R01641, EC 2.2.1.1). Catalysed by transketolase: J7337_005695.
- D-Ribose 5-phosphate <=> 5-Phospho-alpha-D-ribose 1-diphosphate. ATP + D-Ribose 5-phosphate <=> AMP + 5-Phospho-alpha-D-ribose 1-diphosphate (R01049, EC 2.7.6.1). Catalysed by ribose-phosphate pyrophosphokinase: J7337_003816, J7337_009913, J7337_011728.
- D-Ribose 5-phosphate <=> D-Ribulose 5-phosphate (R01056, EC 5.3.1.6). Catalysed by ribose 5-phosphate isomerase A: J7337_005301; ribose 5-phosphate isomerase B: DERI2 (J7337_010369).
- D-Glyceraldehyde 3-phosphate + Sedoheptulose 7-phosphate <=> D-Erythrose 4-phosphate + D-Fructose 6-phosphate. Sedoheptulose 7-phosphate + D-Glyceraldehyde 3-phosphate <=> D-Erythrose 4-phosphate + D-Fructose 6-phosphate (R08575, EC 2.2.1.2). Catalysed by transaldolase: J7337_007377, J7337_008292, J7337_012657, J7337_012989.
- D-Fructose 6-phosphate <=> D-Fructose 1,6-bisphosphate. D-Fructose 1,6-bisphosphate + H2O <=> D-Fructose 6-phosphate + Orthophosphate (R00762, EC 3.1.3.11). Catalysed by fructose-1,6-bisphosphatase I: J7337_003837.
- L-2-Aminoadipate <=> 2-Oxoadipate. L-2-Aminoadipate + 2-Oxoglutarate <=> 2-Oxoadipate + L-Glutamate (R01939, EC 2.6.1.39). Catalysed by aromatic amino acid aminotransferase I / 2-aminoadipate transaminase: J7337_000607, J7337_003508.
- 2-Oxoadipate <=> Glutaryl-CoA. 2-Oxoadipate + CoA + NAD+ <=> Glutaryl-CoA + CO2 + NADH + H+ (R01933, EC 1.2.1.-). Catalysed by dihydrolipoyl dehydrogenase: LPD1, J7337_009699; 2-oxoglutarate dehydrogenase E2 component (dihydrolipoamide succinyltransferase): KGD2, J7337_010039.
- Glutaryl-CoA <=> Crotonoyl-CoA. Glutaryl-CoA + Electron-transferring flavoprotein <=> Crotonoyl-CoA + Reduced electron-transferring flavoprotein + CO2 (R02488, EC 1.3.8.6). Catalysed by glutaryl-CoA dehydrogenase: J7337_009875.
- L-2-Aminoadipate <=> L-2-Aminoadipate adenylate. L-2-Aminoadipate + ATP <=> L-2-Aminoadipate adenylate + Diphosphate (R03098, EC 1.2.1.95). Catalysed by L-2-aminoadipate reductase: J7337_002716.
- L-2-Aminoadipate adenylate <=> alpha-Aminoadipoyl-S-acyl enzyme. L-2-Aminoadipate adenylate + Holo-Lys2 <=> alpha-Aminoadipoyl-S-acyl enzyme + AMP (R04863, EC 1.2.1.95). Catalysed by L-2-aminoadipate reductase: J7337_002716.
- alpha-Aminoadipoyl-S-acyl enzyme <=> L-2-Aminoadipate 6-semialdehyde. alpha-Aminoadipoyl-S-acyl enzyme + NADPH + H+ <=> L-2-Aminoadipate 6-semialdehyde + Holo-Lys2 + NADP+ (R04390, EC 1.2.1.95). Catalysed by L-2-aminoadipate reductase: J7337_002716.
- N6-(L-1,3-Dicarboxypropyl)-L-lysine <=> L-Lysine. N6-(L-1,3-Dicarboxypropyl)-L-lysine + NAD+ + H2O <=> L-Lysine + 2-Oxoglutarate + NADH + H+ (R00715, EC 1.5.1.7). Catalysed by saccharopine dehydrogenase (NAD+, L-lysine forming): J7337_010011, J7337_010372.
- L-2-Aminoadipate 6-semialdehyde <=> N6-(L-1,3-Dicarboxypropyl)-L-lysine. N6-(L-1,3-Dicarboxypropyl)-L-lysine + NADP+ + H2O <=> L-Glutamate + L-2-Aminoadipate 6-semialdehyde + NADPH + H+ (R02315, EC 1.5.1.10). Catalysed by saccharopine dehydrogenase (NADP+, L-glutamate forming): LYS3 (J7337_001193).
- Cephalosporin C <=> (7R)-7-(5-Carboxy-5-oxopentanoyl)aminocephalosporinate. Cephalosporin C + H2O + Oxygen <=> (7R)-7-(5-Carboxy-5-oxopentanoyl)aminocephalosporinate + Ammonia + Hydrogen peroxide (R07400, EC 1.4.3.3). Catalysed by D-amino-acid oxidase: J7337_000052, J7337_000144, J7337_004523, J7337_006168, J7337_008080, J7337_011907.
- Indole <=> L-Tryptophan. L-Serine + Indole <=> L-Tryptophan + H2O (R00674, EC 4.2.1.20). Catalysed by tryptophan synthase beta chain: J7337_010921.
- S-Adenosyl-L-methionine <=> S-Adenosylmethioninamine. S-Adenosyl-L-methionine + H+ <=> S-Adenosylmethioninamine + CO2 (R00178, EC 4.1.1.50). Catalysed by S-adenosylmethionine decarboxylase: J7337_009214.
- L-Arginine <=> Urea + L-Ornithine. L-Arginine + H2O <=> L-Ornithine + Urea (R00551, EC 3.5.3.1). Catalysed by arginase: J7337_000350, AGA1 (J7337_010077), J7337_011928.
- Urea <=> Urea-1-carboxylate. ATP + Urea + HCO3- <=> ADP + Orthophosphate + Urea-1-carboxylate (R00774, EC 6.3.4.6). Catalysed by urea/guanidine carboxylase: J7337_006612; urea carboxylase / allophanate hydrolase: J7337_009998.
- Urea-1-carboxylate <=> CO2. Urea-1-carboxylate + H2O <=> 2 CO2 + 2 Ammonia (R00005, EC 3.5.1.54). Catalysed by urea carboxylase / allophanate hydrolase: J7337_009998.
- Agmatine <=> N-Carbamoylputrescine. Agmatine + H2O <=> N-Carbamoylputrescine + Ammonia (R01416, EC 3.5.3.12). Catalysed by agmatine deiminase: J7337_010749.
- Prephenate <=> 3-(4-Hydroxyphenyl)pyruvate. Prephenate + NADP+ <=> 3-(4-Hydroxyphenyl)pyruvate + CO2 + NADPH + H+ (R01730, EC 1.3.1.13). Catalysed by prephenate dehydrogenase (NADP+): J7337_011598.
- Isocitrate <=> 2-Oxoglutarate. Isocitrate + NAD+ <=> 2-Oxoglutarate + CO2 + NADH + H+ (R00709, EC 1.1.1.41). Catalysed by isocitrate dehydrogenase (NAD+): IDH2 (J7337_004139), IDH1 (J7337_004846).
- Isocitrate <=> Oxalosuccinate. Isocitrate + NADP+ <=> Oxalosuccinate + NADPH + H+ (R01899, EC 1.1.1.42). Catalysed by isocitrate dehydrogenase: J7337_005981.
- Oxalosuccinate <=> 2-Oxoglutarate. Oxalosuccinate <=> 2-Oxoglutarate + CO2 (R00268, EC 1.1.1.42). Catalysed by isocitrate dehydrogenase: J7337_005981.
- (S)-Malate <=> Fumarate. (S)-Malate <=> Fumarate + H2O (R01082, EC 4.2.1.2). Catalysed by fumarate hydratase, class II: J7337_008202.
- D-Glucose 1-phosphate <=> ADP-glucose. ADP-glucose + H2O <=> AMP + D-Glucose 1-phosphate (R00951, EC 3.6.1.21). Catalysed by ADP-sugar diphosphatase: J7337_001746.
- D-Glucose 1-phosphate <=> alpha-D-Glucose 6-phosphate (R00959, EC 5.4.2.2). Catalysed by phosphoglucomutase: J7337_001150.
- alpha-D-Glucose 6-phosphate <=> beta-D-Glucose 6-phosphate (R02739, EC 5.1.3.15, 5.3.1.9). Catalysed by glucose-6-phosphate 1-epimerase: J7337_000375; glucose-6-phosphate isomerase: PGI1 (J7337_006488).
- beta-D-Glucose 6-phosphate <=> D-Glucono-1,5-lactone 6-phosphate. beta-D-Glucose 6-phosphate + NADP+ <=> D-Glucono-1,5-lactone 6-phosphate + NADPH + H+ (R02736, EC 1.1.1.363, 1.1.1.49). Catalysed by glucose-6-phosphate 1-dehydrogenase: J7337_000613.
- D-Glucono-1,5-lactone 6-phosphate <=> 6-Phospho-D-gluconate. D-Glucono-1,5-lactone 6-phosphate + H2O <=> 6-Phospho-D-gluconate (R02035, EC 3.1.1.31). Catalysed by 6-phosphogluconolactonase: J7337_002808.
- 6-Phospho-D-gluconate <=> D-Ribulose 5-phosphate. 6-Phospho-D-gluconate + NADP+ <=> D-Ribulose 5-phosphate + CO2 + NADPH + H+ (R01528, EC 1.1.1.44). Catalysed by 6-phosphogluconate dehydrogenase: GND1 (J7337_000780), J7337_004923, J7337_013124.
- 6-Phospho-D-gluconate <=> D-Ribulose 5-phosphate. 6-Phospho-D-gluconate + NAD+ <=> D-Ribulose 5-phosphate + CO2 + NADH + H+ (R10221, EC 1.1.1.343). Catalysed by 6-phosphogluconate dehydrogenase: GND1, J7337_004923, J7337_013124.
- beta-D-Glucose 6-phosphate <=> D-Glucono-1,5-lactone 6-phosphate. beta-D-Glucose 6-phosphate + NAD+ <=> D-Glucono-1,5-lactone 6-phosphate + NADH + H+ (R10907, EC 1.1.1.363). Catalysed by glucose-6-phosphate 1-dehydrogenase: J7337_000613.
- alpha-D-Glucose 6-phosphate <=> beta-D-Fructose 6-phosphate (R02740, EC 5.3.1.9). Catalysed by glucose-6-phosphate isomerase: PGI1.
- alpha-D-Glucose 6-phosphate <=> D-Fructose 6-phosphate (R13199, EC 5.3.1.9). Catalysed by glucose-6-phosphate isomerase: PGI1.
- D-Glucose 1-phosphate <=> D-Glucose 6-phosphate (R08639, EC 5.4.2.2). Catalysed by phosphoglucomutase: J7337_001150.
- D-Glucose 6-phosphate <=> D-Glucose. ATP + D-Glucose <=> ADP + D-Glucose 6-phosphate (R00299, EC 2.7.1.1). Catalysed by hexokinase: J7337_001039, J7337_002008, J7337_008250, J7337_008411, J7337_013159.
- D-Glucono-1,5-lactone <=> D-Gluconic acid. D-Glucono-1,5-lactone + H2O <=> D-Gluconic acid (R01519, EC 3.1.1.17). Catalysed by gluconolactonase: J7337_005966, J7337_013537, J7337_013675.
- D-Gluconic acid <=> 6-Phospho-D-gluconate. ATP + D-Gluconic acid <=> ADP + 6-Phospho-D-gluconate (R01737, EC 2.7.1.12). Catalysed by gluconokinase: J7337_000870, J7337_013626.
- D-Glucose 6-phosphate <=> D-Fructose 6-phosphate (R00771, EC 5.3.1.9). Catalysed by glucose-6-phosphate isomerase: PGI1.
- D-Glucose 6-phosphate <=> 1D-myo-Inositol 3-phosphate (R07324, EC 5.5.1.4). Catalysed by myo-inositol-1-phosphate synthase: INO1 (J7337_005572).
- 1D-myo-Inositol 3-phosphate <=> myo-Inositol. 1D-myo-Inositol 3-phosphate + H2O <=> myo-Inositol + Orthophosphate (R01187, EC 3.1.3.25). Catalysed by myo-inositol-1(or 4)-monophosphatase: J7337_004799, J7337_010714.
- myo-Inositol <=> 2,4,6/3,5-Pentahydroxycyclohexanone. myo-Inositol + NAD+ <=> 2,4,6/3,5-Pentahydroxycyclohexanone + NADH + H+ (R01183, EC 1.1.1.18). Catalysed by myo-inositol 2-dehydrogenase / D-chiro-inositol 1-dehydrogenase: J7337_007977, J7337_008425, J7337_010226, J7337_012123.
- Starch <=> D-Glucose 1-phosphate. Starch + Orthophosphate <=> Amylose + D-Glucose 1-phosphate (R02111, EC 2.4.1.1). Catalysed by glycogen phosphorylase: GPH1 (J7337_004171); glycogen debranching enzyme: J7337_004477.
- Starch <=> Maltose + Dextrin. Starch <=> Dextrin + Maltose (R02112, EC 3.2.1.1). Catalysed by alpha-amylase: J7337_013719.
- Maltodextrin <=> Maltose. Maltodextrin + H2O <=> Maltose (R11262, EC 3.2.1.1). Catalysed by alpha-amylase: J7337_013719.
- alpha,alpha-Trehalose <=> D-Glucose. alpha,alpha-Trehalose + H2O <=> 2 D-Glucose (R00010, EC 3.2.1.28). Catalysed by alpha,alpha-trehalase: NTH1 (J7337_005534), J7337_009525; alpha,alpha-trehalase: J7337_011155.
- L-Homoserine <=> O-Succinyl-L-homoserine. Succinyl-CoA + L-Homoserine <=> CoA + O-Succinyl-L-homoserine (R01777, EC 2.3.1.46). Catalysed by homoserine O-acetyltransferase/O-succinyltransferase: FUB5 (J7337_003451), J7337_006051, J7337_009489.
- O-Succinyl-L-homoserine <=> Succinate + L-Cystathionine. O-Succinyl-L-homoserine + L-Cysteine <=> L-Cystathionine + Succinate (R03260, EC 2.5.1.48). Catalysed by cystathionine gamma-synthase: J7337_001036, MET7 (J7337_007127), J7337_008853.
- Succinate <=> Succinyl-CoA. GTP + Succinate + CoA <=> GDP + Orthophosphate + Succinyl-CoA (R00432, EC 6.2.1.4). Catalysed by succinyl-CoA synthetase alpha subunit: J7337_007233, J7337_009061, TCA8 (J7337_010512); succinyl-CoA synthetase beta subunit: J7337_007231, J7337_009062, TCA9 (J7337_009960).
- Succinate <=> Succinyl-CoA. ITP + Succinate + CoA <=> IDP + Orthophosphate + Succinyl-CoA (R00727, EC 6.2.1.4). Catalysed by succinyl-CoA synthetase alpha subunit: J7337_007233, J7337_009061, TCA8; succinyl-CoA synthetase beta subunit: J7337_007231, J7337_009062, TCA9.
- Succinate <=> Fumarate. Quinone + Succinate <=> Hydroquinone + Fumarate (R02164, EC 1.3.5.1). Catalysed by succinate dehydrogenase (ubiquinone) flavoprotein subunit: SDH1 (J7337_003041); succinate dehydrogenase (ubiquinone) iron-sulfur subunit: SDH2 (J7337_009537); succinate dehydrogenase (ubiquinone) cytochrome b560 subunit: J7337_009338, J7337_010569; succinate dehydrogenase (ubiquinone) membrane anchor subunit: J7337_001522.
- L-Threonine <=> Glycine. L-Threonine <=> Glycine + Acetaldehyde (R00751, EC 4.1.2.48). Catalysed by threonine aldolase: J7337_004258, J7337_009524, J7337_011373.
- L-Threonine <=> 2-Oxobutanoate. L-Threonine <=> 2-Oxobutanoate + Ammonia (R00996, EC 4.3.1.19). Catalysed by threonine dehydratase: J7337_001608, J7337_005753; L-serine/L-threonine ammonia-lyase: J7337_002945.
- dTDP-L-rhamnose <=> dTDP-4-oxo-6-deoxy-D-glucose. dTDP-L-rhamnose + NADP+ <=> dTDP-4-oxo-6-deoxy-D-glucose + NADPH + H+ (R08935, EC 1.1.1.-). Catalysed by 3,5-epimerase/4-reductase: J7337_011163.
- Fe-coproporphyrin III <=> Coproporphyrin III. Fe-coproporphyrin III + 2 H+ <=> Coproporphyrin III + Fe2+ (R11329, EC 4.99.1.9). Catalysed by protoporphyrin/coproporphyrin ferrochelatase: J7337_004238.
- Aminofructose 6-phosphate <=> Iminoerythrose 4-phosphate. Aminofructose 6-phosphate + D-Ribose 5-phosphate <=> Iminoerythrose 4-phosphate + Sedoheptulose 7-phosphate (R06590, EC 2.2.1.1). Catalysed by transketolase: J7337_005695.
- Cadaverine <=> 5-Aminopentanal. Cadaverine + H2O + Oxygen <=> 5-Aminopentanal + Ammonia + Hydrogen peroxide (R06740, EC 1.4.3.21). Catalysed by primary-amine oxidase: J7337_005054, J7337_006406, J7337_006437, J7337_007324, J7337_007553, J7337_010162, J7337_012218, J7337_012783, J7337_013471.
- Links Fusarinine C and Triacetylfusarinine C. Fusarinine C + 3 Acetyl-CoA <=> Triacetylfusarinine C + 3 CoA (R13755, EC 2.3.1.-). Catalysed by fusarinine C N2-transacetylase: J7337_001002.
- AMP <=> ADP. ADP + H2O <=> AMP + Orthophosphate (R00122, EC 3.6.1.5). Catalysed by Golgi apyrase: J7337_011738.
- AMP <=> ADP. ATP + AMP <=> 2 ADP (R00127, EC 2.7.4.3). Catalysed by adenylate kinase: J7337_003465, ADK1 (J7337_009804); adenylate kinase: J7337_003158.
- AMP <=> IMP. AMP + H2O <=> IMP + Ammonia (R00181, EC 3.5.4.6). Catalysed by AMP deaminase: ADA1 (J7337_000520).
- IMP <=> 1-(5'-Phosphoribosyl)-5-formamido-4-imidazolecarboxamide. IMP + H2O <=> 1-(5'-Phosphoribosyl)-5-formamido-4-imidazolecarboxamide (R01127, EC 3.5.4.10). Catalysed by phosphoribosylaminoimidazolecarboxamide formyltransferase / IMP cyclohydrolase: ADE17 (J7337_000914).
- IMP <=> Xanthosine 5'-phosphate. IMP + NAD+ + H2O <=> Xanthosine 5'-phosphate + NADH + H+ (R01130, EC 1.1.1.205). Catalysed by IMP dehydrogenase: J7337_001361.
- Xanthosine 5'-phosphate <=> Xanthosine. Xanthosine 5'-phosphate + H2O <=> Xanthosine + Orthophosphate (R02719, EC 3.1.3.5). Catalysed by 5'/3'-nucleotidase: J7337_003324.
- AMP <=> ADP. Nucleoside triphosphate + AMP <=> NDP + ADP (R00333, EC 2.7.4.10). Catalysed by nucleoside-triphosphate--adenylate kinase: J7337_003652.
- L-Asparagine <=> L-Aspartate. L-Asparagine + H2O <=> L-Aspartate + Ammonia (R00485, EC 3.5.1.1). Catalysed by L-asparaginase: J7337_000942, J7337_006179.
- Sulfate <=> Adenylyl sulfate. ATP + Sulfate <=> Diphosphate + Adenylyl sulfate (R00529, EC 2.7.7.4). Catalysed by sulfate adenylyltransferase: MET3 (J7337_008814).
- L-Asparagine <=> L-Aspartate. ATP + L-Aspartate + L-Glutamine + H2O <=> AMP + Diphosphate + L-Asparagine + L-Glutamate (R00578, EC 6.3.5.4). Catalysed by asparagine synthase (glutamine-hydrolysing): ASN1 (J7337_005565).
- N-Acetylornithine <=> L-Ornithine. N-Acetylornithine + H2O <=> Acetate + L-Ornithine (R00669, EC 3.5.1.16). Catalysed by acetylornithine deacetylase: J7337_004741.
- Ethanol <=> Acetaldehyde. Ethanol + NADP+ <=> Acetaldehyde + NADPH + H+ (R00746, EC 1.1.1.2). Catalysed by alcohol dehydrogenase (NADP+): J7337_000182, J7337_002273, J7337_006277, J7337_009281, J7337_012239.
- Ethanol <=> Acetaldehyde. Ethanol + NAD+ <=> Acetaldehyde + NADH + H+ (R00754, EC 1.1.1.1). Catalysed by S-(hydroxymethyl)glutathione dehydrogenase / alcohol dehydrogenase: FDH1 (J7337_005828); alcohol dehydrogenase, propanol-preferring: J7337_003372, J7337_004902, J7337_006266, J7337_006344, J7337_006383, J7337_007298, J7337_007965, J7337_009068, ADH1_1 (J7337_009929), ADH1_2 (J7337_010504), J7337_011251, J7337_012718.
- 5-Phosphoribosylamine <=> 5-Phospho-alpha-D-ribose 1-diphosphate. 5-Phosphoribosylamine + Diphosphate + L-Glutamate <=> L-Glutamine + 5-Phospho-alpha-D-ribose 1-diphosphate + H2O (R01072, EC 2.4.2.14). Catalysed by amidophosphoribosyltransferase: J7337_004536.
- L-Leucine <=> 4-Methyl-2-oxopentanoate. L-Leucine + 2-Oxoglutarate <=> 4-Methyl-2-oxopentanoate + L-Glutamate (R01090, EC 2.6.1.42). Catalysed by branched-chain amino acid aminotransferase: BAT1, J7337_004791, J7337_012021, J7337_013111.
- Butanoyl-CoA <=> Crotonoyl-CoA. Butanoyl-CoA + FAD <=> FADH2 + Crotonoyl-CoA (R01175, EC 1.3.3.6, 1.3.8.7). Catalysed by acyl-CoA oxidase: J7337_007312; acyl-CoA dehydrogenase: J7337_001979, J7337_006843, J7337_010042; short-chain 2-methylacyl-CoA dehydrogenase: J7337_004516.
- alpha-D-Glucose <=> beta-D-Glucose (R01602, EC 5.1.3.3). Catalysed by aldose 1-epimerase: J7337_006727, J7337_010296.
- beta-D-Glucose <=> beta-D-Glucose 6-phosphate. ATP + beta-D-Glucose <=> ADP + beta-D-Glucose 6-phosphate (R01600, EC 2.7.1.1). Catalysed by hexokinase: J7337_001039, J7337_002008, J7337_008250, J7337_008411, J7337_013159.
- alpha-D-Glucose <=> alpha-D-Glucose 6-phosphate. ATP + alpha-D-Glucose <=> ADP + alpha-D-Glucose 6-phosphate (R01786, EC 2.7.1.1). Catalysed by hexokinase: J7337_001039, J7337_002008, J7337_008250, J7337_008411, J7337_013159.
- Homoisocitrate <=> 2-Oxoadipate. Homoisocitrate + NAD+ <=> 2-Oxoadipate + CO2 + NADH + H+ (R01934, EC 1.1.1.87). Catalysed by homoisocitrate dehydrogenase: LYS12 (J7337_000493).
- (S)-3-Hydroxybutanoyl-CoA <=> Acetoacetyl-CoA. (S)-3-Hydroxybutanoyl-CoA + NAD+ <=> Acetoacetyl-CoA + NADH + H+ (R01975, EC 1.1.1.35). Catalysed by 3-hydroxyacyl-CoA dehydrogenase: J7337_010559.
- 2-Hexaprenyl-3-methyl-5-hydroxy-6-methoxy-1,4-benzoquinone <=> Ubiquinone-6. 2-Hexaprenyl-3-methyl-5-hydroxy-6-methoxy-1,4-benzoquinone + S-Adenosyl-L-methionine <=> Ubiquinone-6 + S-Adenosyl-L-homocysteine (R02175, EC 2.1.1.64). Catalysed by polyprenyldihydroxybenzoate methyltransferase / 3-demethylubiquinol 3-O-methyltransferase: J7337_008466.
- N-Acetylornithine <=> N-Acetyl-L-glutamate 5-semialdehyde. N-Acetylornithine + 2-Oxoglutarate <=> N-Acetyl-L-glutamate 5-semialdehyde + L-Glutamate (R02283, EC 2.6.1.11). Catalysed by acetylornithine aminotransferase: ARG8 (J7337_000307).
- Bilirubin beta-diglucuronide <=> D-Urobilinogen. Bilirubin beta-diglucuronide + 2 H2O + 3 Reduced acceptor <=> D-Urobilinogen + 2 D-Glucuronate + 3 Acceptor (R04979, EC 3.2.1.31). Catalysed by beta-glucuronidase: J7337_006347.
- Prunasin <=> Mandelonitrile. Prunasin + H2O <=> Mandelonitrile + D-Glucose (R02558, EC 3.2.1.21). Catalysed by beta-glucosidase: J7337_002457, J7337_003462, J7337_007618; beta-glucosidase: J7337_001548, J7337_001772, J7337_001827, J7337_002255, J7337_003590, J7337_003653, J7337_005156, J7337_007607, J7337_008404, J7337_009391, J7337_011057, J7337_011302, J7337_012424, J7337_012482, J7337_012985, J7337_013380, J7337_013786, CEL3B, J7337_013963.
- Prunasin <=> Amygdalin. Prunasin + D-Glucose <=> Amygdalin + H2O (R02985, EC 3.2.1.21). Catalysed by beta-glucosidase: J7337_002457, J7337_003462, J7337_007618; beta-glucosidase: J7337_001548, J7337_001772, J7337_001827, J7337_002255, J7337_003590, J7337_003653, J7337_005156, J7337_007607, J7337_008404, J7337_009391, J7337_011057, J7337_011302, J7337_012424, J7337_012482, J7337_012985, J7337_013380, J7337_013786, CEL3B, J7337_013963.
- (S)-3-Hydroxybutanoyl-CoA <=> Crotonoyl-CoA. (S)-3-Hydroxybutanoyl-CoA <=> Crotonoyl-CoA + H2O (R03026, EC 4.2.1.17). Catalysed by enoyl-CoA hydratase: J7337_002472, J7337_003171, J7337_007463, J7337_012822.
- (S)-2-Methylbutanoyl-CoA <=> 2-Methylbut-2-enoyl-CoA. (S)-2-Methylbutanoyl-CoA + Acceptor <=> 2-Methylbut-2-enoyl-CoA + Reduced acceptor (R03172, EC 1.3.8.5, 1.3.8.7). Catalysed by acyl-CoA dehydrogenase: J7337_001979, J7337_006843, J7337_010042; short-chain 2-methylacyl-CoA dehydrogenase: J7337_004516.
- Links (S)-2-Methylbutanoyl-CoA and CoA. (S)-2-Methylbutanoyl-CoA + Enzyme N6-(dihydrolipoyl)lysine <=> CoA + [Dihydrolipoyllysine-residue (2-methylpropanoyl)transferase] S-(2-methylbutanoyl)dihydrolipoyllysine (R03174, EC 2.3.1.168). Catalysed by 2-oxoisovalerate dehydrogenase E2 component (dihydrolipoyl transacylase): J7337_000869, J7337_001969.
- Lathosterol <=> 5alpha-Cholest-8-en-3beta-ol (R03353, EC 5.3.3.5). Catalysed by cholestenol Delta-isomerase: J7337_010028.
- 5-Phosphoribosylamine <=> 5'-Phosphoribosylglycinamide. ATP + 5-Phosphoribosylamine + Glycine <=> ADP + Orthophosphate + 5'-Phosphoribosylglycinamide (R04144, EC 6.3.4.13). Catalysed by phosphoribosylamine--glycine ligase / phosphoribosylformylglycinamidine cyclo-ligase: J7337_005215, J7337_011716.
- 5'-Phosphoribosylglycinamide <=> 5'-Phosphoribosyl-N-formylglycinamide. 10-Formyltetrahydrofolate + 5'-Phosphoribosylglycinamide <=> Tetrahydrofolate + 5'-Phosphoribosyl-N-formylglycinamide (R04325, EC 2.1.2.2). Catalysed by phosphoribosylglycinamide formyltransferase: J7337_008440.
- 5'-Phosphoribosyl-N-formylglycinamide <=> 2-(Formamido)-N1-(5'-phosphoribosyl)acetamidine. ATP + 5'-Phosphoribosyl-N-formylglycinamide + L-Glutamine + H2O <=> ADP + Orthophosphate + 2-(Formamido)-N1-(5'-phosphoribosyl)acetamidine + L-Glutamate (R04463, EC 6.3.5.3). Catalysed by phosphoribosylformylglycinamidine synthase: J7337_003996.
- 2-(Formamido)-N1-(5'-phosphoribosyl)acetamidine <=> Aminoimidazole ribotide. ATP + 2-(Formamido)-N1-(5'-phosphoribosyl)acetamidine <=> ADP + Orthophosphate + Aminoimidazole ribotide (R04208, EC 6.3.3.1). Catalysed by phosphoribosylamine--glycine ligase / phosphoribosylformylglycinamidine cyclo-ligase: J7337_005215, J7337_011716.
- 1-(5-Phospho-D-ribosyl)-5-amino-4-imidazolecarboxylate <=> Aminoimidazole ribotide. 1-(5-Phospho-D-ribosyl)-5-amino-4-imidazolecarboxylate <=> Aminoimidazole ribotide + CO2 (R04209, EC 4.1.1.21). Catalysed by phosphoribosylaminoimidazole carboxylase: J7337_006208.
- 1-(5-Phospho-D-ribosyl)-5-amino-4-imidazolecarboxylate <=> 1-(5'-Phosphoribosyl)-5-amino-4-(N-succinocarboxamide)-imidazole. ATP + 1-(5-Phospho-D-ribosyl)-5-amino-4-imidazolecarboxylate + L-Aspartate <=> ADP + Orthophosphate + 1-(5'-Phosphoribosyl)-5-amino-4-(N-succinocarboxamide)-imidazole (R04591, EC 6.3.2.6). Catalysed by phosphoribosylaminoimidazole-succinocarboxamide synthase: J7337_004011.
- 1-(5'-Phosphoribosyl)-5-amino-4-(N-succinocarboxamide)-imidazole <=> 1-(5'-Phosphoribosyl)-5-amino-4-imidazolecarboxamide. 1-(5'-Phosphoribosyl)-5-amino-4-(N-succinocarboxamide)-imidazole <=> Fumarate + 1-(5'-Phosphoribosyl)-5-amino-4-imidazolecarboxamide (R04559, EC 4.3.2.2). Catalysed by adenylosuccinate lyase: J7337_003714, J7337_012211.
- 1-(5'-Phosphoribosyl)-5-amino-4-imidazolecarboxamide <=> 1-(5'-Phosphoribosyl)-5-formamido-4-imidazolecarboxamide. 10-Formyltetrahydrofolate + 1-(5'-Phosphoribosyl)-5-amino-4-imidazolecarboxamide <=> Tetrahydrofolate + 1-(5'-Phosphoribosyl)-5-formamido-4-imidazolecarboxamide (R04560, EC 2.1.2.3). Catalysed by phosphoribosylaminoimidazolecarboxamide formyltransferase / IMP cyclohydrolase: ADE17.
- (2S,3S)-3-Hydroxy-2-methylbutanoyl-CoA <=> 2-Methylacetoacetyl-CoA. (2S,3S)-3-Hydroxy-2-methylbutanoyl-CoA + NAD+ <=> 2-Methylacetoacetyl-CoA + NADH + H+ (R04203, EC 1.1.1.35). Catalysed by 3-hydroxyacyl-CoA dehydrogenase: J7337_010559.
- (2S,3S)-3-Hydroxy-2-methylbutanoyl-CoA <=> 2-Methylbut-2-enoyl-CoA. (2S,3S)-3-Hydroxy-2-methylbutanoyl-CoA <=> 2-Methylbut-2-enoyl-CoA + H2O (R04204, EC 4.2.1.17). Catalysed by enoyl-CoA hydratase: J7337_002472, J7337_003171, J7337_007463, J7337_012822.
- Homoisocitrate <=> (Z)-But-1-ene-1,2,4-tricarboxylate. Homoisocitrate <=> (Z)-But-1-ene-1,2,4-tricarboxylate + H2O (R04371, EC 4.2.1.36). Catalysed by homoaconitate hydratase: LYS4 (J7337_010041).
- Lathosterol <=> 7-Dehydrocholesterol. Lathosterol + 2 Ferrocytochrome b5 + Oxygen + 2 H+ <=> 7-Dehydrocholesterol + 2 Ferricytochrome b5 + 2 H2O (R07215, EC 1.14.19.20). Catalysed by Delta7-sterol 5-desaturase: J7337_005220, J7337_009428.
- 1,7-Dimethylxanthine <=> 1,7-Dimethyluric acid. 1,7-Dimethylxanthine + Oxygen + H2O <=> 1,7-Dimethyluric acid + Hydrogen peroxide (R07977, EC 1.17.3.2). Catalysed by xanthine dehydrogenase/oxidase: J7337_000321, J7337_003316.
- Versicolorone <=> Versiconol acetate. Versicolorone + NADPH + H+ + Oxygen <=> Versiconol acetate + NADP+ + H2O (R10478). Catalysed by hydroxyversicolorone monooxygenase: J7337_003332, J7337_004913, J7337_010339.
- Versiconol acetate <=> Versiconol. Versiconol acetate + H2O <=> Versiconol + Acetate (R10398, EC 3.1.1.94). Catalysed by versiconal hemiacetal acetate esterase: J7337_003641, J7337_010341.
- Very-long-chain (3R)-3-hydroxyacyl-CoA <=> Very-long-chain 3-oxoacyl-CoA. Very-long-chain (3R)-3-hydroxyacyl-CoA + NADP+ <=> Very-long-chain 3-oxoacyl-CoA + NADPH + H+ (R10826, EC 1.1.1.330). Catalysed by 17beta-estradiol 17-dehydrogenase / very-long-chain 3-oxoacyl-CoA reductase: J7337_009477.
- Very-long-chain (3R)-3-hydroxyacyl-CoA <=> Very-long-chain trans-2,3-dehydroacyl-CoA. Very-long-chain (3R)-3-hydroxyacyl-CoA <=> Very-long-chain trans-2,3-dehydroacyl-CoA + H2O (R10827, EC 4.2.1.134). Catalysed by very-long-chain (3R)-3-hydroxyacyl-CoA dehydratase: J7337_002490, J7337_003608.
- Very-long-chain trans-2,3-dehydroacyl-CoA <=> Very-long-chain acyl-CoA. Very-long-chain acyl-CoA + NADP+ <=> Very-long-chain trans-2,3-dehydroacyl-CoA + NADPH + H+ (R10828, EC 1.3.1.93). Catalysed by very-long-chain enoyl-CoA reductase: J7337_001402.
- UDP-glucose <=> D-Glucose 1-phosphate. UTP + D-Glucose 1-phosphate <=> Diphosphate + UDP-glucose (R00289, EC 2.7.7.9). Catalysed by UTP--glucose-1-phosphate uridylyltransferase: FYU1 (J7337_001018).
- UDP-glucose <=> Amylose. UDP-glucose + Amylose <=> UDP + Amylose (R00292, EC 2.4.1.11). Catalysed by glycogen synthase: GSY1 (J7337_002586); glycogenin: J7337_010625.
- D-Fructose <=> D-Fructose 6-phosphate. ATP + D-Fructose <=> ADP + D-Fructose 6-phosphate (R00760, EC 2.7.1.1). Catalysed by hexokinase: J7337_001039, J7337_002008, J7337_008250, J7337_008411, J7337_013159.
- Sucrose <=> D-Fructose. Sucrose + H2O <=> D-Fructose + D-Glucose (R00801, EC 3.2.1.20, 3.2.1.26). Catalysed by alpha-glucosidase: J7337_007854, J7337_012311, J7337_012586; beta-fructofuranosidase: J7337_007366, J7337_008428, J7337_010470, J7337_012763, J7337_013740.
- UDP-glucose <=> alpha,alpha'-Trehalose 6-phosphate. UDP-glucose + alpha-D-Glucose 6-phosphate <=> UDP + alpha,alpha'-Trehalose 6-phosphate (R02737, EC 2.4.1.15). Catalysed by trehalose 6-phosphate synthase: J7337_006718; trehalose 6-phosphate synthase/phosphatase: J7337_007188.
- alpha,alpha'-Trehalose 6-phosphate <=> alpha,alpha-Trehalose. alpha,alpha'-Trehalose 6-phosphate + H2O <=> alpha,alpha-Trehalose + Orthophosphate (R02778, EC 3.1.3.12). Catalysed by trehalose 6-phosphate synthase/phosphatase: J7337_007188.
- (S)-3-Methyl-2-oxopentanoic acid + Enzyme N6-(lipoyl)lysine <=> [Dihydrolipoyllysine-residue (2-methylpropanoyl)transferase] S-(2-methylbutanoyl)dihydrolipoyllysine + CO2 (R04225, EC 1.2.4.4). Catalysed by 2-oxoisovalerate dehydrogenase E1 component subunit alpha: J7337_001970, J7337_003877; 2-oxoisovalerate dehydrogenase E1 component subunit beta: J7337_001971, J7337_008394.
- Prephytoene diphosphate <=> all-trans-Phytoene + Diphosphate (R07270, EC 2.5.1.32). Catalysed by 15-cis-phytoene synthase / lycopene beta-cyclase: J7337_013307.
- Episterol + 2 Ferrocytochrome b5 + Oxygen + 2 H+ <=> 5,7,24(28)-Ergostatrienol + 2 Ferricytochrome b5 + 2 H2O (R07505). Catalysed by Delta7-sterol 5-desaturase: J7337_005220, J7337_009428.
- Enzyme N6-(dihydrolipoyl)lysine + NAD+ <=> Enzyme N6-(lipoyl)lysine + NADH + H+ (R07618, EC 1.8.1.4). Catalysed by dihydrolipoyl dehydrogenase: LPD1, J7337_009699.

## Other genes on the map
- J7337_007104: hypothetical protein [K01568; EC 4.1.1.1]
- J7337_011004: hypothetical protein [K01568; EC 4.1.1.1]
- J7337_013098: hypothetical protein [K01568; EC 4.1.1.1]
- J7337_005333: hypothetical protein [K19200]
- J7337_005316: hypothetical protein [K20247; EC 4.4.1.36]
- J7337_004792: hypothetical protein [K22337]

Name of this pathway: Biosynthesis of secondary metabolites - Fusarium musae
KEGG pathway fmu01110

## Modules complete in this genome
- Valine/isoleucine biosynthesis, pyruvate => valine / 2-oxobutanoate => isoleucine (M00019)
- Shikimate pathway, phosphoenolpyruvate + erythrose-4P => chorismate (M00022)
- Tryptophan biosynthesis, chorismate => tryptophan (M00023)
- Phenylalanine biosynthesis, chorismate => phenylpyruvate => phenylalanine (M00024)
- C10-C20 isoprenoid biosynthesis, non-plant eukaryotes (M00367)
- Histidine biosynthesis, PRPP => histidine (M00026)
- Glyoxylate cycle (M00012)
- Ergocalciferol biosynthesis, FPP => ergosterol/ergocalciferol (M00102)
- Threonine biosynthesis, aspartate => homoserine => threonine (M00018)
- C5 isoprenoid biosynthesis, mevalonate pathway (M00095)
- Lycopene biosynthesis, geranylgeranyl-PP => lycopene (M00097)
- Leucine biosynthesis, 2-oxoisovalerate => 2-oxoisocaproate (M00432)
- Heme biosynthesis, animals and fungi, glycine => heme (M00868)
- Ergothioneine biosynthesis, fungi, histidine => ergothioneine (M01061)
- Ferricrocin biosynthesis, ornithine => ferricrocin (M01070)
- Neurosporaxanthin biosynthesis, fungi, lycopene => neurosporaxanthin (M01042)

## Related pathways
- Glycolysis / Gluconeogenesis; Citrate cycle (TCA cycle); Pentose phosphate pathway; Ascorbate and aldarate metabolism; Cutin, suberine and wax biosynthesis; Steroid biosynthesis; Ubiquinone and other terpenoid-quinone biosynthesis; Arginine biosynthesis; Purine metabolism; Caffeine metabolism; Alanine, aspartate and glutamate metabolism; Aflatoxin biosynthesis; Glycine, serine and threonine metabolism; Monobactam biosynthesis; Cysteine and methionine metabolism; Valine, leucine and isoleucine degradation; Valine, leucine and isoleucine biosynthesis; Lysine biosynthesis; Penicillin and cephalosporin biosynthesis; Carbapenem biosynthesis; Histidine metabolism; Tryptophan metabolism; Phenylalanine, tyrosine and tryptophan biosynthesis; Indole diterpene alkaloid biosynthesis; Staurosporine biosynthesis; Phosphonate and phosphinate metabolism; Cyanoamino acid metabolism; Starch and sucrose metabolism; Glycerophospholipid metabolism; alpha-Linolenic acid metabolism; Glyoxylate and dicarboxylate metabolism; Butanoate metabolism; Riboflavin metabolism; Pantothenate and CoA biosynthesis; Porphyrin metabolism; Terpenoid backbone biosynthesis; Indole alkaloid biosynthesis; Diterpenoid biosynthesis; Carotenoid biosynthesis; Sesquiterpenoid and triterpenoid biosynthesis; Biosynthesis of various antibiotics; Biosynthesis of various plant secondary metabolites
